A KEGG organism pathway
Organism: Salinivibrio sp. YCSC6 (Prokaryotes > Bacteria > other Gammaproteobacteria > Salinivibrio) (part 5 of 8)
Genes are placed on KEGG's reference pathway by orthology. The organism may not use every step.

[Reaction sequence 63 (genes listed for only part of it)]
Step 7: 5-Carboxyamino-1-(5-phospho-D-ribosyl)imidazole <=> 1-(5-Phospho-D-ribosyl)-5-amino-4-imidazolecarboxylate (R07405, EC 5.4.99.18). Catalysed by 5-(carboxyamino)imidazole ribonucleotide mutase: purE (E8E00_13575).
Step 8: 1-(5-Phospho-D-ribosyl)-5-amino-4-imidazolecarboxylate <=> 1-(5'-Phosphoribosyl)-5-amino-4-(N-succinocarboxamide)-imidazole. ATP + 1-(5-Phospho-D-ribosyl)-5-amino-4-imidazolecarboxylate + L-Aspartate <=> ADP + Orthophosphate + 1-(5'-Phosphoribosyl)-5-amino-4-(N-succinocarboxamide)-imidazole (R04591, EC 6.3.2.6). Catalysed by phosphoribosylaminoimidazole-succinocarboxamide synthase: purC (E8E00_09725).
Step 9: 1-(5'-Phosphoribosyl)-5-amino-4-(N-succinocarboxamide)-imidazole <=> 1-(5'-Phosphoribosyl)-5-amino-4-imidazolecarboxamide. Reaction R04559. No gene is listed for this step.
Step 10: 1-(5'-Phosphoribosyl)-5-amino-4-imidazolecarboxamide <=> 1-(5'-Phosphoribosyl)-5-formamido-4-imidazolecarboxamide. 10-Formyltetrahydrofolate + 1-(5'-Phosphoribosyl)-5-amino-4-imidazolecarboxamide <=> Tetrahydrofolate + 1-(5'-Phosphoribosyl)-5-formamido-4-imidazolecarboxamide (R04560, EC 2.1.2.3). Catalysed by phosphoribosylaminoimidazolecarboxamide formyltransferase / IMP cyclohydrolase: purH (E8E00_00705).
Step 11: 1-(5'-Phosphoribosyl)-5-formamido-4-imidazolecarboxamide <=> IMP. IMP + H2O <=> 1-(5'-Phosphoribosyl)-5-formamido-4-imidazolecarboxamide (R01127, EC 3.5.4.10). Catalysed by phosphoribosylaminoimidazolecarboxamide formyltransferase / IMP cyclohydrolase: purH.

[Reaction sequence 64 (genes listed for only part of it)]
Step 1: alpha-D-Glucose <=> alpha-D-Glucose 6-phosphate. Reaction R01786 or R02189 or R09085. No gene is listed for this step.
Step 2: alpha-D-Glucose 6-phosphate <=> D-Fructose 6-phosphate. Reaction R13199 (E8E00_01140), as in step 9 of reaction sequence 4.
Step 3: D-Fructose 6-phosphate <=> D-Fructose 1,6-bisphosphate. ATP + D-Fructose 6-phosphate <=> ADP + D-Fructose 1,6-bisphosphate (R00756, EC 2.7.1.11). Catalysed by 6-phosphofructokinase 1: pfkA (E8E00_12630).
Step 4: D-Fructose 1,6-bisphosphate <=> Glycerone phosphate + D-Glyceraldehyde 3-phosphate. Reaction R01068 (fbaA), as in step 7 of reaction sequence 19.
Step 5: Glycerone phosphate <=> D-Glyceraldehyde 3-phosphate. Reaction R01015 (tpiA), as in step 6 of reaction sequence 19.
Step 6: D-Glyceraldehyde 3-phosphate <=> 3-Phospho-D-glyceroyl phosphate. Reaction R01061 (gapA, E8E00_06520), as in step 5 of reaction sequence 19.
Step 7: 3-Phospho-D-glyceroyl phosphate <=> 3-Phospho-D-glycerate. Reaction R01512 (E8E00_01840), as in step 4 of reaction sequence 19.
Step 8: 3-Phospho-D-glycerate <=> 2-Phospho-D-glycerate. Reaction R01518 (gpmM), as in step 3 of reaction sequence 19.
Step 9: 2-Phospho-D-glycerate <=> Phosphoenolpyruvate. Reaction R00658 (E8E00_10715), as in step 2 of reaction sequence 19.
Step 10: Phosphoenolpyruvate <=> Pyruvate. ATP + Pyruvate <=> ADP + Phosphoenolpyruvate (R00200, EC 2.7.1.40). Catalysed by pyruvate kinase: pykF (E8E00_01535), pyk (E8E00_08290).

[Reaction sequence 65 (genes listed for only part of it)]
Step 1: Glycine <=> L-Serine. Reaction R00945 (E8E00_02850, E8E00_15150), as in step 1 of reaction sequence 39.
Step 2: L-Serine <=> Hydroxypyruvate. L-Serine + Glyoxylate <=> Hydroxypyruvate + Glycine (R00588, EC 2.6.1.45). Catalysed by alanine-glyoxylate transaminase / serine-glyoxylate transaminase / serine-pyruvate transaminase: E8E00_11965.
Step 3: Hydroxypyruvate <=> D-Glycerate. D-Glycerate + NAD+ <=> Hydroxypyruvate + NADH + H+ (R01388, EC 1.1.1.29). Catalysed by glycerate dehydrogenase: E8E00_01425.
Step 4: D-Glycerate <=> 2-Phospho-D-glycerate. D-Glycerate + ATP <=> 2-Phospho-D-glycerate + ADP (R08572, EC 2.7.1.165). Catalysed by glycerate 2-kinase: E8E00_11315.
Step 5: 2-Phospho-D-glycerate <=> Phosphoenolpyruvate. Reaction R00658 (E8E00_10715), as in step 2 of reaction sequence 19.
Step 6: Phosphoenolpyruvate <=> Oxaloacetate. Orthophosphate + Oxaloacetate <=> H2O + Phosphoenolpyruvate + CO2 (R00345, EC 4.1.1.31). Catalysed by phosphoenolpyruvate carboxylase: E8E00_12480.
Step 7: Oxaloacetate <=> (S)-Malate. Reaction R00342 (mdh), as in step 10 of reaction sequence 5.
Step 8: (S)-Malate <=> L-Malyl-CoA. Reaction R01256. No gene is listed for this step.
Step 9: L-Malyl-CoA <=> Glyoxylate. Reaction R00473. No gene is listed for this step.
Step 10: Glyoxylate <=> Glycine. Reaction R00588 (E8E00_11965), as in step 2 of reaction sequence 65.

[Reaction sequence 66]
Step 1: L-Valine <=> 3-Methyl-2-oxobutanoic acid. Reaction R01214 (ilvE), as in step 5 of reaction sequence 6.
Step 2: 3-Methyl-2-oxobutanoic acid <=> 2-Dehydropantoate. 5,10-Methylenetetrahydrofolate + 3-Methyl-2-oxobutanoic acid + H2O <=> Tetrahydrofolate + 2-Dehydropantoate (R01226, EC 2.1.2.11). Catalysed by 3-methyl-2-oxobutanoate hydroxymethyltransferase: panB (E8E00_11190).
Step 3: 2-Dehydropantoate <=> (R)-Pantoate. (R)-Pantoate + NADP+ <=> 2-Dehydropantoate + NADPH + H+ (R02472, EC 1.1.1.169). Catalysed by 2-dehydropantoate 2-reductase: E8E00_09955.
Step 4: New starting compound: L-Aspartate <=> beta-Alanine. L-Aspartate <=> beta-Alanine + CO2 (R00489, EC 4.1.1.11). Catalysed by aspartate 1-decarboxylase: panP (E8E00_07240).
Step 5: (R)-Pantoate + beta-Alanine <=> Pantothenate. ATP + (R)-Pantoate + beta-Alanine <=> AMP + Diphosphate + Pantothenate (R02473, EC 6.3.2.1). Catalysed by pantoate--beta-alanine ligase: panC (E8E00_11185).

[Reaction sequence 67 (genes listed for only part of it)]
Step 1: UDP <=> dUDP. Reaction R02018 (nrdA, nrdB), as in step 7 of reaction sequence 18.
Step 2: dUDP <=> dUTP. Reaction R02331 (E8E00_02760), as in step 8 of reaction sequence 18.
Step 3: dUTP <=> dUMP. Reaction R02100. No gene is listed for this step.
Step 4: dUMP <=> dTMP. dUMP + 5,10-Methylenetetrahydrofolate <=> Dihydrofolate + dTMP (R02101, EC 2.1.1.45). Catalysed by thymidylate synthase: E8E00_01975, E8E00_11620.
Step 5: dTMP <=> dTDP. ATP + dTMP <=> ADP + dTDP (R02094, EC 2.7.4.9). Catalysed by dTMP kinase: E8E00_04620.
Step 6: dTDP <=> dTTP. ATP + dTDP <=> ADP + dTTP (R02093, EC 2.7.4.6). Catalysed by nucleoside-diphosphate kinase: E8E00_02760.

[Reaction sequence 68 (genes listed for only part of it)]
Step 1: L-Glutamate <=> N-Acetyl-L-glutamate. Acetyl-CoA + L-Glutamate <=> CoA + N-Acetyl-L-glutamate (R00259, EC 2.3.1.1). Catalysed by argininosuccinate lyase / amino-acid N-acetyltransferase: argH; amino-acid N-acetyltransferase: E8E00_10435.
Step 2: N-Acetyl-L-glutamate <=> N-Acetyl-L-glutamate 5-phosphate. ATP + N-Acetyl-L-glutamate <=> ADP + N-Acetyl-L-glutamate 5-phosphate (R02649, EC 2.7.2.8). Catalysed by acetylglutamate kinase: argB (E8E00_12470).
Step 3: N-Acetyl-L-glutamate 5-phosphate <=> N-Acetyl-L-glutamate 5-semialdehyde. N-Acetyl-L-glutamate 5-semialdehyde + Orthophosphate + NADP+ <=> N-Acetyl-L-glutamate 5-phosphate + NADPH + H+ (R03443, EC 1.2.1.38). Catalysed by N-acetyl-gamma-glutamyl-phosphate reductase: argC (E8E00_12475).
Step 4: N-Acetyl-L-glutamate 5-semialdehyde <=> N-Acetylornithine. N-Acetylornithine + 2-Oxoglutarate <=> N-Acetyl-L-glutamate 5-semialdehyde + L-Glutamate (R02283, EC 2.6.1.11). Catalysed by acetylornithine/N-succinyldiaminopimelate aminotransferase: E8E00_12350.
Step 5: N-Acetylornithine <=> L-Ornithine. Reaction R00669 or R02282. No gene is listed for this step.

[Reaction sequence 69 (genes listed for only part of it)]
Step 1: L-Methionine <=> S-Adenosyl-L-methionine. Orthophosphate + Diphosphate + S-Adenosyl-L-methionine <=> ATP + L-Methionine + H2O (R00177, EC 2.5.1.6). Catalysed by S-adenosylmethionine synthetase: metK (E8E00_01820).
Step 2: S-Adenosyl-L-methionine <=> S-Adenosyl-L-homocysteine. Reaction R10404. No gene is listed for this step.
Step 3: S-Adenosyl-L-homocysteine <=> S-Ribosyl-L-homocysteine. S-Adenosyl-L-homocysteine + H2O <=> S-Ribosyl-L-homocysteine + Adenine (R00194, EC 3.2.2.9). Catalysed by adenosylhomocysteine nucleosidase: mtnN (E8E00_10980).
Step 4: S-Ribosyl-L-homocysteine <=> L-Homocysteine. S-Ribosyl-L-homocysteine <=> (S)-4,5-Dihydroxypentane-2,3-dione + L-Homocysteine (R01291, EC 4.4.1.21). Catalysed by S-ribosylhomocysteine lyase: luxS (E8E00_10570).
Step 5: L-Homocysteine <=> L-Cystathionine. Reaction R10305. No gene is listed for this step.
Step 6: L-Cystathionine <=> L-Cysteine. L-Cystathionine + H2O <=> L-Cysteine + Ammonia + 2-Oxobutanoate (R01001, EC 4.4.1.1). Catalysed by cystathionine gamma-lyase: E8E00_15490.

[Reaction sequence 70 (genes listed for only part of it)]
Step 1: AMP <=> IMP. Reaction R00181. No gene is listed for this step.
Step 2: IMP <=> Inosine. IMP + H2O <=> Inosine + Orthophosphate (R01126, EC 3.1.3.5). Catalysed by 5'-nucleotidase: E8E00_14050; 5'/3'-nucleotidase: surE (E8E00_10690); 5'-nucleotidase / UDP-sugar diphosphatase: E8E00_09475.
Step 3: From the substrate of step 1: AMP <=> Adenosine. AMP + H2O <=> Adenosine + Orthophosphate (R00183, EC 3.1.3.5). Catalysed by 5'-nucleotidase: E8E00_14050; 5'/3'-nucleotidase: surE; 5'-nucleotidase / UDP-sugar diphosphatase: E8E00_09475.
Step 4: Adenosine <=> Inosine. Adenosine + H2O <=> Inosine + Ammonia (R01560, EC 3.5.4.4). Catalysed by adenosine deaminase: E8E00_00360; purine-nucleoside/S-methyl-5'-thioadenosine phosphorylase / adenosine deaminase: pgeF (E8E00_12030).
Step 5: Inosine <=> Hypoxanthine. Inosine + Orthophosphate <=> Hypoxanthine + alpha-D-Ribose 1-phosphate (R01863, EC 2.4.2.1). Catalysed by purine-nucleoside/S-methyl-5'-thioadenosine phosphorylase / adenosine deaminase: pgeF.
Step 6: Hypoxanthine <=> Xanthine. Reaction R01768 or R01769. No gene is listed for this step.
Step 7: Xanthine <=> Urate. Reaction R02103 or R02107. No gene is listed for this step.

[Reaction sequence 71 (genes listed for only part of it)]
Step 1: IMP <=> N6-(1,2-Dicarboxyethyl)-AMP. GTP + IMP + L-Aspartate <=> GDP + Orthophosphate + N6-(1,2-Dicarboxyethyl)-AMP (R01135, EC 6.3.4.4). Catalysed by adenylosuccinate synthase: E8E00_01065.
Step 2: N6-(1,2-Dicarboxyethyl)-AMP <=> AMP. Reaction R01083. No gene is listed for this step.
Step 3: AMP <=> ADP. ATP + AMP <=> 2 ADP (R00127, EC 2.7.4.3). Catalysed by adenylate kinase: E8E00_08860.
Step 4: ADP <=> ATP. ATP + NDP <=> ADP + Nucleoside triphosphate (R00331, EC 2.7.4.6). Catalysed by nucleoside-diphosphate kinase: E8E00_02760.

[Reaction sequence 72 (genes listed for only part of it)]
Step 1: Pyruvate <=> (R)-2-Methylmalate. Reaction R07399. No gene is listed for this step.
Step 2: (R)-2-Methylmalate <=> 2-Methylmaleate. (R)-2-Methylmalate <=> 2-Methylmaleate + H2O (R03896, EC 4.2.1.35). Catalysed by 3-isopropylmalate/(R)-2-methylmalate dehydratase large subunit: leuC; 3-isopropylmalate/(R)-2-methylmalate dehydratase small subunit: leuD.
Step 3: 2-Methylmaleate <=> D-erythro-3-Methylmalate. 2-Methylmaleate + H2O <=> D-erythro-3-Methylmalate (R03898, EC 4.2.1.35). Catalysed by 3-isopropylmalate/(R)-2-methylmalate dehydratase large subunit: leuC; 3-isopropylmalate/(R)-2-methylmalate dehydratase small subunit: leuD.
Step 4: D-erythro-3-Methylmalate <=> 2-Oxobutanoate. 2-Oxobutanoate + CO2 + NADH + H+ <=> D-erythro-3-Methylmalate + NAD+ (R00994, EC 1.1.1.85). Catalysed by 3-isopropylmalate dehydrogenase: leuB.

[Reaction sequence 73 (genes listed for only part of it)]
Step 1: L-Arginine <=> N2-Succinyl-L-arginine. Succinyl-CoA + L-Arginine <=> CoA + N2-Succinyl-L-arginine (R00832, EC 2.3.1.109). Catalysed by arginine N-succinyltransferase: astA (E8E00_12345).
Step 2: N2-Succinyl-L-arginine <=> N2-Succinyl-L-ornithine. Reaction R04189. No gene is listed for this step.
Step 3: N2-Succinyl-L-ornithine <=> N-Succinyl-L-glutamate 5-semialdehyde. Reaction R04217. No gene is listed for this step.
Step 4: N-Succinyl-L-glutamate 5-semialdehyde <=> N-Succinyl-L-glutamate. N-Succinyl-L-glutamate 5-semialdehyde + NAD+ + H2O <=> N-Succinyl-L-glutamate + NADH + H+ (R05049, EC 1.2.1.71). Catalysed by succinylglutamic semialdehyde dehydrogenase: astD (E8E00_12340).
Step 5: N-Succinyl-L-glutamate <=> L-Glutamate. N-Succinyl-L-glutamate + H2O <=> L-Glutamate + Succinate (R00411, EC 3.5.1.96). Catalysed by succinylglutamate desuccinylase: E8E00_06870.

[Reaction sequence 74 (genes listed for only part of it)]
Step 1: 5-(2-Hydroxyethyl)-4-methylthiazole <=> 4-Methyl-5-(2-phosphooxyethyl)thiazole. Reaction R04448. No gene is listed for this step.
Step 2: New starting compound: 4-Amino-5-hydroxymethyl-2-methylpyrimidine <=> 4-Amino-2-methyl-5-(phosphooxymethyl)pyrimidine. ATP + 4-Amino-5-hydroxymethyl-2-methylpyrimidine <=> ADP + 4-Amino-2-methyl-5-(phosphooxymethyl)pyrimidine (R03471, EC 2.7.1.49). Catalysed by hydroxymethylpyrimidine/phosphomethylpyrimidine kinase: thiD.
Step 3: 4-Amino-2-methyl-5-(phosphooxymethyl)pyrimidine <=> 4-Amino-5-hydroxymethyl-2-methylpyrimidine diphosphate. Reaction R04509 (thiD), as in step 7 of reaction sequence 17.
Step 4: 4-Amino-5-hydroxymethyl-2-methylpyrimidine diphosphate + 4-Methyl-5-(2-phosphooxyethyl)thiazole <=> Thiamin monophosphate. 4-Amino-5-hydroxymethyl-2-methylpyrimidine diphosphate + 4-Methyl-5-(2-phosphooxyethyl)thiazole <=> Diphosphate + Thiamin monophosphate (R03223, EC 2.5.1.3). Catalysed by thiamine-phosphate pyrophosphorylase: thiE.

[Reaction sequence 75 (genes listed for only part of it)]
Step 1: UDP-N-acetyl-alpha-D-glucosamine <=> UDP-2-acetamido-2,6-dideoxy-beta-L-arabino-hexos-4-ulose. UDP-N-acetyl-alpha-D-glucosamine <=> UDP-2-acetamido-2,6-dideoxy-beta-L-arabino-hexos-4-ulose + H2O (R09697, EC 4.2.1.115). Catalysed by UDP-N-acetylglucosamine 4,6-dehydratase: pseB (E8E00_04300).
Step 2: UDP-2-acetamido-2,6-dideoxy-beta-L-arabino-hexos-4-ulose <=> UDP-4-amino-4,6-dideoxy-N-acetyl-beta-L-altrosamine. Reaction R09825. No gene is listed for this step.
Step 3: UDP-4-amino-4,6-dideoxy-N-acetyl-beta-L-altrosamine <=> UDP-2,4-bis(acetamido)-2,4,6-trideoxy-beta-L-altropyranose. Reaction R09842. No gene is listed for this step.
Step 4: UDP-2,4-bis(acetamido)-2,4,6-trideoxy-beta-L-altropyranose <=> 2,4-Bis(acetamido)-2,4,6-trideoxy-beta-L-altropyranose. UDP-2,4-bis(acetamido)-2,4,6-trideoxy-beta-L-altropyranose + H2O <=> 2,4-Bis(acetamido)-2,4,6-trideoxy-beta-L-altropyranose + UDP (R09834, EC 3.6.1.57). Catalysed by UDP-2,4-diacetamido-2,4,6-trideoxy-beta-L-altropyranose hydrolase: pseG (E8E00_04315).
Step 5: 2,4-Bis(acetamido)-2,4,6-trideoxy-beta-L-altropyranose <=> Pseudaminic acid. Reaction R09841. No gene is listed for this step.
Step 6: Pseudaminic acid <=> CMP-pseudaminic acid. Pseudaminic acid + CTP <=> CMP-pseudaminic acid + Diphosphate (R09843, EC 2.7.7.81). Catalysed by pseudaminic acid cytidylyltransferase: pseF (E8E00_03885), pseF (E8E00_04310).

[Reaction sequence 76 (genes listed for only part of it)]
Step 1: Triacylglycerol <=> 1,2-Diacyl-sn-glycerol. Triacylglycerol + H2O <=> 1,2-Diacyl-sn-glycerol + Fatty acid (R02250, EC 3.1.1.3). Catalysed by triacylglycerol lipase: E8E00_05935.
Step 2: 1,2-Diacyl-sn-glycerol <=> 1-Acylglycerol. 1,2-Diacyl-sn-glycerol + H2O <=> 1-Acylglycerol + Fatty acid (R02687, EC 3.1.1.3). Catalysed by triacylglycerol lipase: E8E00_05935.
Step 3: 1-Acylglycerol <=> Glycerol. Reaction R01351. No gene is listed for this step.

[Reaction sequence 77 (genes listed for only part of it)]
Step 1: alpha-D-Glucose <=> alpha-D-Glucose 6-phosphate. Reaction R01786 or R02189. No gene is listed for this step.
Step 2: alpha-D-Glucose 6-phosphate <=> D-Glucose 1-phosphate. D-Glucose 1-phosphate <=> alpha-D-Glucose 6-phosphate (R00959, EC 5.4.2.2). Catalysed by phosphoglucomutase: pgm.
Step 3: D-Glucose 1-phosphate <=> UDP-glucose. UTP + D-Glucose 1-phosphate <=> Diphosphate + UDP-glucose (R00289, EC 2.7.7.9). Catalysed by UTP--glucose-1-phosphate uridylyltransferase: galU (E8E00_04435), galU (E8E00_11950).

[Reaction sequence 78 (genes listed for only part of it)]
Step 1: GMP <=> Guanosine. GMP + H2O <=> Guanosine + Orthophosphate (R01227, EC 3.1.3.5). Catalysed by 5'-nucleotidase: E8E00_14050; 5'/3'-nucleotidase: surE; 5'-nucleotidase / UDP-sugar diphosphatase: E8E00_09475.
Step 2: Guanosine <=> Guanine. Guanosine + Orthophosphate <=> Guanine + alpha-D-Ribose 1-phosphate (R02147, EC 2.4.2.1). Catalysed by purine-nucleoside/S-methyl-5'-thioadenosine phosphorylase / adenosine deaminase: pgeF.
Step 3: Guanine <=> Xanthine. Reaction R01676. No gene is listed for this step.
Step 4: Xanthine <=> Urate. Reaction R02103 or R02107. No gene is listed for this step.

[Reaction sequence 79 (genes listed for only part of it)]
Step 1: L-Lysine <=> N6-Hydroxy-L-lysine. L-Lysine + Oxygen + NADPH + H+ <=> N6-Hydroxy-L-lysine + NADP+ + H2O (R00448, EC 1.14.13.59). Catalysed by lysine N6-hydroxylase: E8E00_15545.
Step 2: N6-Hydroxy-L-lysine <=> N6-Acetyl-N6-hydroxy-L-lysine. Reaction R03168. No gene is listed for this step.
Step 3: N6-Acetyl-N6-hydroxy-L-lysine + Citrate <=> N2-Citryl-N6-acetyl-N6-hydroxy-L-lysine. Reaction R10090. No gene is listed for this step.
Step 4: N2-Citryl-N6-acetyl-N6-hydroxy-L-lysine <=> Aerobactin. N2-Citryl-N6-acetyl-N6-hydroxy-L-lysine + N6-Acetyl-N6-hydroxy-L-lysine + ATP <=> Aerobactin + AMP + Diphosphate (R10091, EC 6.3.2.39). Catalysed by aerobactin synthase: E8E00_15530.

[Reaction sequence 80 (genes listed for only part of it)]
Step 1: Sedoheptulose 7-phosphate <=> D-glycero-alpha-D-manno-Heptose 7-phosphate (R09769, EC 5.3.1.28). Catalysed by D-sedoheptulose 7-phosphate isomerase: lpcA.
Step 2: D-glycero-alpha-D-manno-Heptose 7-phosphate <=> D-glycero-alpha-D-manno-Heptose 1,7-bisphosphate. Reaction R09770. No gene is listed for this step.
Step 3: D-glycero-alpha-D-manno-Heptose 1,7-bisphosphate <=> D-glycero-alpha-D-manno-Heptose 1-phosphate. D-glycero-alpha-D-manno-Heptose 1,7-bisphosphate + H2O <=> D-glycero-alpha-D-manno-Heptose 1-phosphate + Orthophosphate (R09771, EC 3.1.3.83). Catalysed by D-glycero-D-manno-heptose 1,7-bisphosphate phosphatase: gmhB.
Step 4: D-glycero-alpha-D-manno-Heptose 1-phosphate <=> GDP-D-glycero-alpha-D-manno-heptose. Reaction R09772. No gene is listed for this step.

[Reaction sequence 81 (genes listed for only part of it)]
Step 1: 1,6-Anhydro-N-acetyl-beta-muramate <=> N-Acetylmuramic acid 6-phosphate. ATP + 1,6-Anhydro-N-acetyl-beta-muramate + H2O <=> ADP + N-Acetylmuramic acid 6-phosphate (R12755, EC 2.7.1.170). Catalysed by anhydro-N-acetylmuramic acid kinase: E8E00_15740.
Step 2: N-Acetylmuramic acid 6-phosphate <=> N-Acetylmuramate. N-Acetylmuramic acid 6-phosphate + H2O <=> N-Acetylmuramate + Orthophosphate (R11785, EC 3.1.3.105). Catalysed by N-acetyl-D-muramate 6-phosphate phosphatase: gph (E8E00_08415).
Step 3: N-Acetylmuramate <=> N-Acetylmuramic acid alpha-1-phosphate. Reaction R11024. No gene is listed for this step.
Step 4: N-Acetylmuramic acid alpha-1-phosphate <=> UDP-N-acetylmuramate. Reaction R11025. No gene is listed for this step.

[Further reactions]
3-Hydroxypropionyl-CoA <=> Propenoyl-CoA. 3-Hydroxypropionyl-CoA <=> Propenoyl-CoA + H2O (R03045, EC 4.2.1.17). Catalysed by 3-hydroxyacyl-CoA dehydrogenase / enoyl-CoA hydratase / 3-hydroxybutyryl-CoA epimerase: fadJ; 3-hydroxyacyl-CoA dehydrogenase / enoyl-CoA hydratase / 3-hydroxybutyryl-CoA epimerase / enoyl-CoA isomerase: fadB.
Propenoyl-CoA <=> Propanoyl-CoA. Propanoyl-CoA + NADP+ <=> Propenoyl-CoA + NADPH + H+ (R00919, EC 1.3.1.-). Catalysed by acrylyl-CoA reductase (NADPH): E8E00_00075.
Acetaldehyde <=> Acetyl-CoA. Acetaldehyde + CoA + NAD+ <=> Acetyl-CoA + NADH + H+ (R00228, EC 1.2.1.10). Catalysed by acetaldehyde dehydrogenase / alcohol dehydrogenase: adhE (E8E00_03990).
3-Oxo-OPC8-CoA <=> OPC6-CoA. OPC6-CoA + Acetyl-CoA <=> CoA + 3-Oxo-OPC8-CoA (R07891, EC 2.3.1.16). Catalysed by acetyl-CoA acyltransferase: fadA, fadI.
3-Oxo-OPC6-CoA <=> OPC4-CoA. OPC4-CoA + Acetyl-CoA <=> CoA + 3-Oxo-OPC6-CoA (R07895, EC 2.3.1.16). Catalysed by acetyl-CoA acyltransferase: fadA, fadI.
3-Oxo-OPC4-CoA <=> (+)-7-Isojasmonic acid CoA. (+)-7-Isojasmonic acid CoA + Acetyl-CoA <=> CoA + 3-Oxo-OPC4-CoA (R07899, EC 2.3.1.16). Catalysed by acetyl-CoA acyltransferase: fadA, fadI.
Acetoacetyl-CoA <=> (R)-3-Hydroxybutanoyl-CoA. (R)-3-Hydroxybutanoyl-CoA + NADP+ <=> Acetoacetyl-CoA + NADPH + H+ (R01977, EC 1.1.1.36). Catalysed by acetoacetyl-CoA reductase: E8E00_10365.
2-Oxoglutarate <=> L-Glutamate. L-Glutamate + NADP+ + H2O <=> 2-Oxoglutarate + Ammonia + NADPH + H+ (R00248, EC 1.4.1.13). Catalysed by glutamate synthase (NADPH) large chain: gltB (E8E00_10970); glutamate synthase (NADPH) small chain: E8E00_10975.
5'-Methylthioadenosine <=> 5-Methylthio-D-ribose. 5'-Methylthioadenosine + H2O <=> Adenine + 5-Methylthio-D-ribose (R01401, EC 3.2.2.9). Catalysed by adenosylhomocysteine nucleosidase: mtnN.
5'-Methylthioadenosine <=> S-Methyl-5-thio-D-ribose 1-phosphate. 5'-Methylthioadenosine + Orthophosphate <=> Adenine + S-Methyl-5-thio-D-ribose 1-phosphate (R01402, EC 2.4.2.28). Catalysed by purine-nucleoside/S-methyl-5'-thioadenosine phosphorylase / adenosine deaminase: pgeF.
4-Methylthio-2-oxobutanoic acid <=> L-Methionine. 4-Methylthio-2-oxobutanoic acid + L-Glutamate <=> L-Methionine + 2-Oxoglutarate (R07396, EC 2.6.1.57). Catalysed by aromatic-amino-acid transaminase: E8E00_05740.
trans-Anhydromevalonate 5-phosphate <=> Isopentenyl phosphate. trans-Anhydromevalonate 5-phosphate <=> Isopentenyl phosphate + CO2 (R12895, EC 4.1.1.126). Catalysed by flavin prenyltransferase: E8E00_01330.
5-Oxopentanoate <=> Glutarate. 5-Oxopentanoate + NAD+ + H2O <=> Glutarate + NADH + H+ (R02401, EC 1.2.1.20). Catalysed by succinate-semialdehyde dehydrogenase / glutarate-semialdehyde dehydrogenase: E8E00_05875.
(S)-2-Hydroxyglutarate <=> 2-Oxoglutarate. (S)-2-Hydroxyglutarate + Quinone <=> 2-Oxoglutarate + Hydroquinone (R12217, EC 1.1.5.13). Catalysed by (S)-2-hydroxyglutarate dehydrogenase: lhgO (E8E00_07885).
L-Lysine <=> D-Lysine (R00460, EC 5.1.1.10). Catalysed by amino-acid racemase: alr (E8E00_01205).
D-Lysine <=> 6-Amino-2-oxohexanoate (R13034). Catalysed by D-lysine oxidase: E8E00_07440.
(R)-2-Hydroxyglutarate <=> 2-Oxoglutarate (R13036, EC 1.1.-.-). Catalysed by (R)-2-hydroxyglutarate dehydrogenase: E8E00_05665.
2-Phosphoglycolate <=> Glycolate. 2-Phosphoglycolate + H2O <=> Glycolate + Orthophosphate (R01334, EC 3.1.3.18). Catalysed by phosphoglycolate phosphatase: E8E00_04560, E8E00_12370, E8E00_15930.
Glyoxylate + L-Glutamate <=> 2-Oxoglutarate + Glycine. Glycine + 2-Oxoglutarate <=> Glyoxylate + L-Glutamate (R00372, EC 2.6.1.44). Catalysed by alanine-glyoxylate transaminase / serine-glyoxylate transaminase / serine-pyruvate transaminase: E8E00_11965.
Glyoxylate <=> Glycine. L-Alanine + Glyoxylate <=> Pyruvate + Glycine (R00369, EC 2.6.1.44). Catalysed by alanine-glyoxylate transaminase / serine-glyoxylate transaminase / serine-pyruvate transaminase: E8E00_11965.
Uridine <=> alpha-D-Ribose 1-phosphate. Uridine + Orthophosphate <=> Uracil + alpha-D-Ribose 1-phosphate (R01876, EC 2.4.2.3). Catalysed by uridine phosphorylase: E8E00_07705, E8E00_14930.
Cob(II)yrinate a,c diamide <=> Adenosyl cobyrinate a,c diamide. 2 ATP + 2 Cob(II)yrinate a,c diamide + [Reduced NADPH---hemoprotein reductase] <=> 2 Triphosphate + 2 Adenosyl cobyrinate a,c diamide + [Oxidized NADPH---hemoprotein reductase] (R12184, EC 2.5.1.17). Catalysed by cob(I)alamin adenosyltransferase: cobO (E8E00_08480).
Adenosyl cobyrinate hexaamide <=> Adenosyl cobinamide. ATP + Adenosyl cobyrinate hexaamide + (R)-1-Aminopropan-2-ol <=> ADP + Orthophosphate + Adenosyl cobinamide (R07302, EC 6.3.1.10). Catalysed by adenosylcobinamide-phosphate synthase: E8E00_10985.
Adenosyl cobyrinate hexaamide <=> Adenosyl cobinamide phosphate. Adenosyl cobyrinate hexaamide + D-1-Aminopropan-2-ol O-phosphate + ATP <=> Adenosyl cobinamide phosphate + ADP + Orthophosphate (R06529, EC 6.3.1.10). Catalysed by adenosylcobinamide-phosphate synthase: E8E00_10985.
5-Carboxy-2-pentenoyl-CoA <=> (3S)-3-Hydroxyadipyl-CoA. 5-Carboxy-2-pentenoyl-CoA + H2O <=> (3S)-3-Hydroxyadipyl-CoA (R06942, EC 4.2.1.17). Catalysed by 3-hydroxyacyl-CoA dehydrogenase / enoyl-CoA hydratase / 3-hydroxybutyryl-CoA epimerase: fadJ; 3-hydroxyacyl-CoA dehydrogenase / enoyl-CoA hydratase / 3-hydroxybutyryl-CoA epimerase / enoyl-CoA isomerase: fadB.
(3S)-3-Hydroxyadipyl-CoA <=> 3-Oxoadipyl-CoA. (3S)-3-Hydroxyadipyl-CoA + NAD+ <=> 3-Oxoadipyl-CoA + NADH + H+ (R06941, EC 1.1.1.35). Catalysed by 3-hydroxyacyl-CoA dehydrogenase / enoyl-CoA hydratase / 3-hydroxybutyryl-CoA epimerase: fadJ; 3-hydroxyacyl-CoA dehydrogenase / enoyl-CoA hydratase / 3-hydroxybutyryl-CoA epimerase / enoyl-CoA isomerase: fadB.
3-Oxoadipyl-CoA <=> Succinyl-CoA. Succinyl-CoA + Acetyl-CoA <=> CoA + 3-Oxoadipyl-CoA (R00829, EC 2.3.1.16). Catalysed by acetyl-CoA acyltransferase: fadA, fadI.
Coproporphyrin III <=> Fe-coproporphyrin III. Fe-coproporphyrin III + 2 H+ <=> Coproporphyrin III + Fe2+ (R11329, EC 4.99.1.9). Catalysed by protoporphyrin/coproporphyrin ferrochelatase: E8E00_08855.
L-Leucine <=> 4-Methyl-2-oxopentanoate. L-Leucine + 2-Oxoglutarate <=> 4-Methyl-2-oxopentanoate + L-Glutamate (R01090, EC 2.6.1.42). Catalysed by branched-chain amino acid aminotransferase: ilvE.
Oxaloacetate <=> L-Aspartate. L-Aspartate + 2-Oxoglutarate <=> Oxaloacetate + L-Glutamate (R00355, EC 2.6.1.1). Catalysed by aspartate aminotransferase: E8E00_13985.
Pyruvate <=> L-Alanine. L-Alanine + 2-Oxoglutarate <=> Pyruvate + L-Glutamate (R00258, EC 2.6.1.2). Catalysed by alanine-synthesizing transaminase: E8E00_03455.
Anthraniloyl-CoA <=> 2-Methylquinolin-4-ol. Anthraniloyl-CoA + 2 Malonyl-CoA <=> 2-Methylquinolin-4-ol + 3 CO2 + 3 CoA (R12049, EC 2.3.1.-). Catalysed by acyl carrier protein: acpP (E8E00_04600).
Indoleglycerol phosphate <=> Indole. Indoleglycerol phosphate <=> Indole + D-Glyceraldehyde 3-phosphate (R02340, EC 4.2.1.20). Catalysed by tryptophan synthase alpha chain: trpA; tryptophan synthase beta chain: trpB.
Acetate <=> Acetyl-CoA. ATP + Acetate + CoA <=> AMP + Diphosphate + Acetyl-CoA (R00235, EC 6.2.1.1). Catalysed by acetyl-CoA synthetase: acs (E8E00_00745).
5,10-Methylenetetrahydrofolate <=> 5-Methyltetrahydrofolate. 5-Methyltetrahydrofolate + NAD+ <=> 5,10-Methylenetetrahydrofolate + NADH + H+ (R07168, EC 1.5.1.54). Catalysed by methylenetetrahydrofolate reductase (NADH): metF (E8E00_12495).
Thiamin monophosphate <=> Thiamine. Thiamin monophosphate + H2O <=> Thiamine + Orthophosphate (R02135, EC 3.1.3.1, 3.1.3.100). Catalysed by alkaline phosphatase: E8E00_12455; ribosome biogenesis GTPase / thiamine phosphate phosphatase: rsgA (E8E00_00980).
Amylose <=> Starch (R02110, EC 2.4.1.18). Catalysed by 1,4-alpha-glucan branching enzyme: glgB (E8E00_16935).
Starch <=> Maltodextrin. Starch + n H2O <=> (n+1) Maltodextrin (R11261, EC 3.2.1.68). Catalysed by isoamylase: glgX (E8E00_16960).
L-Threonine <=> 2-Oxobutanoate. L-Threonine <=> 2-Oxobutanoate + Ammonia (R00996, EC 4.3.1.19). Catalysed by threonine dehydratase: eutB (E8E00_02295), ilvA (E8E00_13675).
(Gal)1 (GlcNAc)2 (S)1 <=> (Gal)1 (GlcNAc)1 (S)1. G13074 + H2O <=> G01391 + N-Acetyl-D-glucosamine (R07809, EC 3.2.1.52). Catalysed by hexosaminidase: E8E00_00555, E8E00_04510.
(Gal)1 (GlcNAc)2 (S)2 <=> (Gal)1 (GlcNAc)1 (S)1. G13073 + H2O <=> G01391 + N-Acetyl-D-glucosamine 6-sulfate (R07810, EC 3.2.1.52). Catalysed by hexosaminidase: E8E00_00555, E8E00_04510.
7,8-Dihydroneopterin 3'-triphosphate <=> 6-Pyruvoyltetrahydropterin. 7,8-Dihydroneopterin 3'-triphosphate <=> 6-Pyruvoyltetrahydropterin + Triphosphate (R04286, EC 4.2.3.12). Catalysed by 6-pyruvoyltetrahydropterin/6-carboxytetrahydropterin synthase: queD.
Ammonia <=> L-Glutamine. ATP + L-Glutamate + Ammonia <=> ADP + Orthophosphate + L-Glutamine (R00253, EC 6.3.1.2). Catalysed by glutamine synthetase: E8E00_00385.
(2R)-3-Sulfolactate <=> 3-Sulfopyruvate. (2R)-3-Sulfolactate + NAD+ <=> 3-Sulfopyruvate + NADH + H+ (R07136, EC 1.1.1.37). Catalysed by malate dehydrogenase: mdh.
O-Phospho-L-homoserine <=> L-Threonine. O-Phospho-L-homoserine + H2O <=> L-Threonine + Orthophosphate (R01466, EC 4.2.3.1). Catalysed by threonine synthase: thrC (E8E00_10920).
Reduced FMN <=> FMN. Reduced FMN + NAD+ <=> FMN + NADH + H+ (R05705, EC 1.5.1.41). Catalysed by NAD(P)H-flavin reductase: E8E00_13335.
5-Carboxymethyl-2-hydroxymuconate <=> 5-Carboxy-2-oxohept-3-enedioate (R04379, EC 5.3.3.10). Catalysed by 5-carboxymethyl-2-hydroxymuconate isomerase: E8E00_12590.

The pathway described above: Metabolic pathways - Salinivibrio sp. YCSC6
KEGG pathway saly01100
